# Cardiolipin Biosynthesis CL(18:1(9Z)/18:1(9Z)/18:1(9Z)/18:2(9Z,12Z)) (SMP0094512, PW095533)

Organism: Rattus norvegicus
Category: Metabolic

## Reactions
1. NADH + Dihydroxyacetone phosphate + Hydrogen Ion => NAD + Glycerol 3-phosphate; catalyst: Glycerol-3-phosphate dehydrogenase [NAD(+)], cytoplasmic (Gpd1l)
2. Oleoyl-CoA + Glycerol 3-phosphate => Coenzyme A + LPA(18:1(9Z)/0:0); catalyst: Glycerol-3-phosphate acyltransferase 2, mitochondrial (Gpat2)
3. LPA(18:1(9Z)/0:0) + Oleoyl-CoA => Coenzyme A + PA(18:1(9Z)/18:1(9Z)); catalyst: 1-acylglycerol-3-phosphate O-acyltransferase 1
4. Transport: PA(18:1(9Z)/18:1(9Z)) [Mitochondrial Outer Membrane] => PA(18:1(9Z)/18:1(9Z)) [Mitochondrial Inner Membrane]
5. Cytidine triphosphate + PA(18:1(9Z)/18:1(9Z)) => CDP-DG(18:1(9Z)/18:1(9Z)) + Pyrophosphate; catalyst: Phosphatidate cytidylyltransferase (Cds2); EC 2.7.7.41
6. CDP-DG(18:1(9Z)/18:1(9Z)) + Glycerol 3-phosphate => Cytidine monophosphate + PGP(18:1(9Z)/18:1(9Z)); catalyst: CDP-diacylglycerol--glycerol-3-phosphate 3-phosphatidyltransferase (Pgs1); EC 2.7.8.5
7. Water + PGP(18:1(9Z)/18:1(9Z)) => PG(18:1(9Z)/18:1(9Z)) + Phosphate; catalyst: Phosphatidylglycerophosphatase and protein-tyrosine phosphatase 1 (Ptpmt1)
8. CDP-DG(18:1(9Z)/18:2(9Z,12Z)) + PG(18:1(9Z)/18:1(9Z)) => Cytidine monophosphate + CL(18:1(9Z)/18:1(9Z)/18:1(9Z)/18:2(9Z,12Z)); catalyst: Cardiolipin synthase (CMP-forming) (Crls1)

## Linked pathways
Glycolysis via Dihydroxyacetone phosphate

## Proteins
Phosphatidate cytidylyltransferase (Cds2, G3V8W2); Phosphatidylglycerophosphatase and protein-tyrosine phosphatase 1 (Ptpmt1, G3V7B6); CDP-diacylglycerol--glycerol-3-phosphate 3-phosphatidyltransferase (Pgs1, D4A5W8); Cardiolipin synthase (CMP-forming) (Crls1, Q5U2V5); Glycerol-3-phosphate dehydrogenase [NAD(+)] (Gpd1l, D3ZAP9); Glycerol-3-phosphate acyltransferase 2, mitochondrial (Gpat2, D3ZI76); 1-acylglycerol-3-phosphate O-acyltransferase 1

## Metabolites
CDP-DG(18:1(9Z)/18:1(9Z)); CDP-DG(18:1(9Z)/18:2(9Z,12Z)); CL(18:1(9Z)/18:1(9Z)/18:1(9Z)/18:2(9Z,12Z)); Coenzyme A; Cytidine monophosphate; Cytidine triphosphate; Dihydroxyacetone phosphate; Glycerol 3-phosphate; Hydrogen Ion; LPA(18:1(9Z)/0:0); NAD; NADH; Oleoyl-CoA; PA(18:1(9Z)/18:1(9Z)); PG(18:1(9Z)/18:1(9Z)); PGP(18:1(9Z)/18:1(9Z)); Phosphate; Pyrophosphate; Water

## Description
Cardiolipin (CL) is an important component of the inner mitochondrial membrane where it constitutes about 20% of the total lipid composition. It is essential for the optimal function of numerous enzymes that are involved in mitochondrial energy metabolism (Wikipedia). Cardiolipin biosynthesis occurs mainly in the mitochondria, but there also exists an alternative synthesis route for CDP-diacylglycerol that takes place in the endoplasmic reticulum. This second route may supplement this pathway. All membrane-localized enzymes are coloured dark green in the image. First, dihydroxyacetone phosphate (or glycerone phosphate) from glycolysis is used by the cytosolic enzyme glycerol-3-phosphate dehydrogenase [NAD(+)] to synthesize sn-glycerol 3-phosphate. Second, the mitochondrial outer membrane enzyme glycerol-3-phosphate acyltransferase esterifies an acyl-group to the sn-1 position of sn-glycerol 3-phosphate to form 1-acyl-sn-glycerol 3-phosphate (lysophosphatidic acid or LPA). Third, the enzyme 1-acyl-sn-glycerol-3-phosphate acyltransferase converts LPA into phosphatidic acid (PA or 1,2-diacyl-sn-glycerol 3-phosphate) by esterifying an acyl-group to the sn-2 position of the glycerol backbone. PA is then transferred to the inner mitochondrial membrane to continue cardiolipin synthesis. Fourth, magnesium-dependent phosphatidate cytidylyltransferase catalyzes the conversion of PA into CDP-diacylglycerol. Fifth, CDP-diacylglycerol--glycerol-3-phosphate 3-phosphatidyltransferase synthesizes phosphatidylglycerophosphate (PGP). Sixth, phosphatidylglycerophosphatase and protein-tyrosine phosphatase dephosphorylates PGP to form phosphatidylglycerol (PG). Last, cardiolipin synthase catalyzes the synthesis of cardiolipin by transferring a phosphatidyl group from a second CDP-diacylglycerol to PG. It requires a divalent metal cation cofactor.